# Cardiolipin Biosynthesis CL(15:0/18:2(9Z,11Z)/i-19:0/21:0) (SMP0300012)

Organism: Mus musculus
Category: Metabolite Pathway / Metabolic

## Summary
Cardiolipin (CL) is an important component of the inner mitochondrial membrane where it constitutes about 20% of the total lipid composition. It is essential for the optimal function of numerous enzymes that are involved in mitochondrial energy metabolism (Wikipedia). Cardiolipin biosynthesis occurs mainly in the mitochondria, but there also exists an alternative synthesis route for CDP-diacylglycerol that takes place in the endoplasmic reticulum. This second route may supplement this pathway. All membrane-localized enzymes are coloured dark green in the image. First, dihydroxyacetone phosphate (or glycerone phosphate) from glycolysis is used by the cytosolic enzyme glycerol-3-phosphate dehydrogenase [NAD(+)] to synthesize sn-glycerol 3-phosphate. Second, the mitochondrial outer membrane enzyme glycerol-3-phosphate acyltransferase esterifies an acyl-group to the sn-1 position of sn-glycerol 3-phosphate to form 1-acyl-sn-glycerol 3-phosphate (lysophosphatidic acid or LPA). Third, the enzyme 1-acyl-sn-glycerol-3-phosphate acyltransferase converts LPA into phosphatidic acid (PA or 1,2-diacyl-sn-glycerol 3-phosphate) by esterifying an acyl-group to the sn-2 position of the glycerol backbone. PA is then transferred to the inner mitochondrial membrane to continue cardiolipin synthesis. Fourth, magnesium-dependent phosphatidate cytidylyltransferase catalyzes the conversion of PA into CDP-diacylglycerol. Fifth, CDP-diacylglycerol--glycerol-3-phosphate 3-phosphatidyltransferase synthesizes phosphatidylglycerophosphate (PGP). Sixth, phosphatidylglycerophosphatase and protein-tyrosine phosphatase dephosphorylates PGP to form phosphatidylglycerol (PG). Last, cardiolipin synthase catalyzes the synthesis of cardiolipin by transferring a phosphatidyl group from a second CDP-diacylglycerol to PG. It requires a divalent metal cation cofactor.

## References
PMID 3027100, PMID 3755721, PMID 3015943, PMID 1721057, PMID 16682971, PMID 16141072